L-cysteine biosynthesis III (from L-homocysteine) in an organism or community that the file does not name
Subsystem of filtered-Reactions.tbl (DriesClose/Validation-PaRMMoSaHN), a genome-scale metabolic model of an organism or community that the file does not name. It holds 6 reactions and 3 genes.

1. L-cystathionine cysteine-lyase (deaminating; 2-oxobutanoate-forming) (rxn00742_c0), EC 4.4.1.1, 4.2.1.15
   H2O + Cystathionine -> NH3 + 2-Oxobutyrate + L-Cysteine  (cytosol)
   Genes: KMAKEL_01360 or KMAKEL_02960

2. L-Cysteine hydrogen-sulfide-lyase (deaminating; pyruvate-forming) (rxn00566_c0), EC 4.4.1.1, 4.2.1.15
   H2O + L-Cysteine -> Pyruvate + H+ + NH3 + H2S  (cytosol)
   Genes: KMAKEL_01360 or KMAKEL_02960

3. L-Cystine L-Cysteine-lyase (deaminating) (rxn01735_c0), EC 4.4.1.1, 4.2.1.15
   H2O + L-Cystine <-> Pyruvate + NH3 + Thiocysteine  (cytosol)
   Genes: KMAKEL_01360 or KMAKEL_02960

4. Selenomethionine methanethiol-lyase (deaminating) (rxn03263_c0), EC 4.4.1.11
   H2O + Selenomethionine <-> NH3 + 2-Oxobutyrate + Methaneselenol  (cytosol)
   Genes: KMAKEL_01360 or KMAKEL_02960 or KMAKEL_12675

5. Selenocystathionine Lysteine-lyase (deaminating) (rxn03374_c0), EC 4.4.1.1, 4.2.1.15
   H2O + Selenocystathionine <-> NH3 + 2-Oxobutyrate + Selenocysteine  (cytosol)
   Genes: KMAKEL_01360 or KMAKEL_02960

6. 2-Aminobut-2-enoate aminohydrolase (spontaneous) (rxn14167_c0), EC 4.4.1.2
   H2O + 2-Aminobut-2-enoate -> NH3 + 2-Oxobutyrate  (cytosol)
   Genes: KMAKEL_01360 or KMAKEL_02960 or KMAKEL_12675